Organism: Bos taurus
Category: Metabolite Pathway / Metabolic
Propagated by homology from SMP0020818

## Description
A triglyceride (TG, triacylglycerol, TAG, or triacylglyceride) is an ester derived from glycerol and three fatty acids. Triglycerides are the main constituents of body fat in humans and other animals, as well as vegetable fat. They are also present in the blood to enable the bidirectional transference of adipose fat and blood glucose from the liver, and are a major component of human skin oils (Wikipedia). De novo biosynthesis of triglycerides is also known as the phosphatidic acid pathway, and it is mainly associated with the liver and adipose tissue. All membrane-localized enzymes are coloured dark green in the image. First, dihydroxyacetone phosphate (or glycerone phosphate) from glycolysis is used by the cytosolic enzyme glycerol-3-phosphate dehydrogenase [NAD(+)] to synthesize sn-glycerol 3-phosphate. Second, the mitochondrial outer membrane enzyme glycerol-3-phosphate acyltransferase esterifies an acyl-group to the sn-1 position of sn-glycerol 3-phosphate to form 1-acyl-sn-glycerol 3-phosphate (lysophosphatidic acid or LPA). The next three steps are localized to the endoplasmic reticulum membrane. The enzyme 1-acyl-sn-glycerol-3-phosphate acyltransferase converts LPA into phosphatidic acid (1,2-diacyl-sn-glycerol 3-phosphate) by esterifying an acyl-group to the sn-2 position of the glycerol backbone. Next, magnesium-dependent phosphatidate phosphatase catalyzes the conversion of phosphatidic acid into diacylglycerol. Last, the enzyme diacylglycerol O-acyltransferase synthesizes triacylglycerol from diacylglycerol and a fatty acyl-CoA.

## Proteins
Glycerol-3-phosphate dehydrogenase [NAD(+)], cytoplasmic (GPD1, Q5EA88); Dihydroxyacetone phosphate acyltransferase (GNPAT, A4IF87); Lipin 1 (LPIN1, E1BPE8); Diacylglycerol O-acyltransferase 1 (DGAT1, Q8MK44); 1-acyl-sn-glycerol-3-phosphate acyltransferase alpha (AGPAT1, Q95JH2)

## Metabolites
Coenzyme A; DG(14:1(9Z)/16:1(9Z)/0:0); Dihydroxyacetone phosphate; Docosahexaenoyl-CoA; Glycerol 3-phosphate; Hydrogen Ion; LPA(14:1(9Z)/0:0); Myristoleoyl-CoA; NAD; NADH; PA(14:1(9Z)/16:1(9Z)); Palmitoleyl-CoA; Phosphate; TG(14:1(9Z)/16:1(9Z)/22:6(4Z,7Z,10Z,13Z,16Z,19Z)); Water

## Reactions
1. NADH + Dihydroxyacetone phosphate + Hydrogen Ion => NAD + Glycerol 3-phosphate; catalyst: Glycerol-3-phosphate dehydrogenase [NAD(+)], cytoplasmic (GPD1)
2. Myristoleoyl-CoA + Glycerol 3-phosphate => Coenzyme A + LPA(14:1(9Z)/0:0); catalyst: Dihydroxyacetone phosphate acyltransferase (GNPAT)
3. Transport: LPA(14:1(9Z)/0:0) [Mitochondrial Outer Membrane] => LPA(14:1(9Z)/0:0) [Endoplasmic Reticulum Membrane]
4. LPA(14:1(9Z)/0:0) + Palmitoleyl-CoA => Coenzyme A + PA(14:1(9Z)/16:1(9Z)); catalyst: 1-acyl-sn-glycerol-3-phosphate acyltransferase alpha (AGPAT1)
5. PA(14:1(9Z)/16:1(9Z)) + Water => Phosphate + DG(14:1(9Z)/16:1(9Z)/0:0); catalyst: Lipin 1 (LPIN1)
6. Docosahexaenoyl-CoA + DG(14:1(9Z)/16:1(9Z)/0:0) => Coenzyme A + TG(14:1(9Z)/16:1(9Z)/22:6(4Z,7Z,10Z,13Z,16Z,19Z)); catalyst: Diacylglycerol O-acyltransferase 1 (DGAT1)

## Linked pathways
Glycolysis via Dihydroxyacetone phosphate

## References
PMID 8944226, PMID 16305752, PMID 11860120, PMID 19393038, PMID 11827942, PMID 12077321

Pathway: De Novo Triacylglycerol Biosynthesis TG(14:1(9Z)/16:1(9Z)/22:6(4Z,7Z,10Z,13Z,16Z,19Z)) (SMP0073190, PW074206)